# Chloroalkane and chloroalkene degradation - Burkholderia cepacia GG4
KEGG pathway bct00625
Organism: Burkholderia cepacia GG4 (Prokaryotes > Bacteria > Betaproteobacteria > Burkholderia)
Projected from a reference pathway through KEGG orthologs, so not all of it need apply to this organism.
Class: Metabolism > Xenobiotics biodegradation and metabolism

Reactions
Formaldehyde => Formate. Formaldehyde + NAD+ + H2O <=> Formate + NADH + H+ (R00604, EC 1.2.1.46). Catalysed by glutathione-independent formaldehyde dehydrogenase: GEM_3352.
Chloroacetaldehyde => Chloroacetic acid. Chloroacetaldehyde + NAD+ + H2O <=> Chloroacetic acid + NADH + H+ (R05286, EC 1.2.1.3). Catalysed by aldehyde dehydrogenase (NAD+): GEM_1012, GEM_1658, GEM_4717, GEM_5254.
Chloroacetic acid => Glycolate. Chloroacetic acid + H2O <=> Glycolate + Hydrochloric acid (R05287, EC 3.8.1.2, 3.8.1.3). Catalysed by 2-haloacid dehalogenase: GEM_1390, GEM_4587; haloacetate dehalogenase: GEM_0476.
trans-3-Chloro-2-propene-1-ol => trans-3-Chloroallyl aldehyde. trans-3-Chloro-2-propene-1-ol + NAD+ <=> trans-3-Chloroallyl aldehyde + NADH + H+ (R05233, EC 1.1.1.1). Catalysed by alcohol dehydrogenase: GEM_1655.
trans-3-Chloroallyl aldehyde => trans-3-Chloroacrylic acid. trans-3-Chloroallyl aldehyde + H2O <=> trans-3-Chloroacrylic acid + 2 H+ (R05237, EC 1.2.1.3). Catalysed by aldehyde dehydrogenase (NAD+): GEM_1012, GEM_1658, GEM_4717, GEM_5254.
cis-3-Chloro-2-propene-1-ol => cis-3-Chloroallyl aldehyde. cis-3-Chloro-2-propene-1-ol + NAD+ <=> cis-3-Chloroallyl aldehyde + NADH + H+ (R05234, EC 1.1.1.1). Catalysed by alcohol dehydrogenase: GEM_1655.
cis-3-Chloroallyl aldehyde => cis-3-Chloroacrylic acid. cis-3-Chloroallyl aldehyde + H2O <=> cis-3-Chloroacrylic acid + 2 H+ (R05238, EC 1.2.1.3). Catalysed by aldehyde dehydrogenase (NAD+): GEM_1012, GEM_1658, GEM_4717, GEM_5254.
